One subsystem of KBase model GCF_000734895.2, a genome-scale metabolic model of Calothrix sp. 336/3: 12 reactions and 32 genes.
The model file names no subsystems; reactions are grouped by the subsystem or pathway that their identifiers have in BiGG, VMH, KEGG or MetaCyc, so a group may be only a fragment of its pathway.

reaction | equation | compartment | EC | gene rule | PMID
Cadmium-translocating P-type ATPase | H2O [cytosol] + ATP [cytosol] + Cd2+ [cytosol] -> ADP [cytosol] + Phosphate [cytosol] + H+ [cytosol] + Cd2+ [extracellular space] | several | 3.6.3.3, 3.6.3.46, 3.A.3.-.- | IJ00_RS22760 and IJ00_RS27165 and IJ00_RS09690 and IJ00_RS16170 and IJ00_RS09685 | -
FMNH2-dependent monooxygenase (sulfoacetate) | O2 + FMNH2 + Sulfoacetate -> H2O + Glyoxalate + FMN + H+ + Sulfite | cytosol | - | IJ00_RS09255 | -
phosphate-transporting ATPase | H2O [cytosol] + ATP [cytosol] + Phosphate [extracellular space] <-> ADP [cytosol] + 2 Phosphate [cytosol] + H+ [cytosol] | several | 3.6.3.27, 3.A.1.7.-, 7.3.2.1 | IJ00_RS13255 and IJ00_RS13265 and IJ00_RS21255 and IJ00_RS25200 and IJ00_RS13250 and IJ00_RS21260 and IJ00_RS25215 and IJ00_RS25220 and IJ00_RS10885 and IJ00_RS13260 and IJ00_RS25205 and IJ00_RS23465 and IJ00_RS25210 | -
zinc transport via ABC system | H2O [cytosol] + ATP [cytosol] + Zn2+ [extracellular space] -> ADP [cytosol] + Phosphate [cytosol] + Zn2+ [cytosol] + H+ [cytosol] | several | 3.A.1.15.-, 7.2.2.s | IJ00_RS20520 and IJ00_RS09610 and IJ00_RS19545 | -
K(+)-importing ATPase | H2O [cytosol] + ATP [cytosol] + K+ [extracellular space] -> ADP [cytosol] + Phosphate [cytosol] + H+ [cytosol] + K+ [cytosol] | several | 3.6.3.10, 3.6.3.12, 7.2.2.d | IJ00_RS03210 or IJ00_RS03205 or (IJ00_RS03225 and IJ00_RS03220) | -
FMN-dependent monooxygenase (taurine) | O2 + Taurine + FMNH2 -> H2O + FMN + H+ + Sulfite + Aminoacetaldehyde | cytosol | 1.14.14.5 | IJ00_RS09255 | -
sulfate-transporting ATPase | H2O [cytosol] + ATP [cytosol] + Sulfate [extracellular space] -> ADP [cytosol] + Phosphate [cytosol] + Sulfate [cytosol] + H+ [cytosol] | several | 3.6.3.25 | IJ00_RS04260 and IJ00_RS24405 and IJ00_RS24415 and IJ00_RS24410 and IJ00_RS06065 and IJ00_RS06335 | -
ATP phosphohydrolase (ferric-ion-transporting) | H2O [cytosol] + ATP [cytosol] + fe3 [extracellular space] -> ADP [cytosol] + Phosphate [cytosol] + H+ [cytosol] + fe3 [cytosol] | several | 3.6.3.30, 7.2.2.e | - | -
Mercury (Hg+2) ABC transporter | H2O [cytosol] + ATP [cytosol] + Hg2+ [cytosol] -> ADP [cytosol] + Phosphate [cytosol] + H+ [cytosol] + Hg2+ [extracellular space] | several | - | IJ00_RS22760 and IJ00_RS27165 and IJ00_RS09690 and IJ00_RS16170 and IJ00_RS09685 | -
FMNH2-dependent monooxygenase (ethanesulfonate) | O2 + FMNH2 + ethanesulfonate -> H2O + FMN + H+ + Acetaldehyde + Sulfite | cytosol | - | IJ00_RS09255 | -
thiosulfate transport via ABC system | H2O [cytosol] + ATP [cytosol] + H2S2O3 [extracellular space] -> ADP [cytosol] + Phosphate [cytosol] + H+ [cytosol] + H2S2O3 [cytosol] | several | 3.6.3.25, 7.3.2.d | (IJ00_RS24415 and IJ00_RS04260) or (IJ00_RS06335 and IJ00_RS06065) | -
FMNH2-dependent monooxygenase | O2 + FMNH2 + Isethionate -> H2O + FMN + H+ + Sulfite + Glycolaldehyde | cytosol | 1.14.14.5 | IJ00_RS09255 | -

Subsystem: Inorganic Ion Transport and Metabolism